One subsystem of HepG2model (SysBioChalmers/EnzymeConstrained_humanModels), a genome-scale metabolic model of Homo sapiens: 9 reactions and 15 genes.

1. HMR_3164, EC 4.2.1.17
   crotonyl-CoA + H2O => (S)-3-hydroxybutyryl-CoA  (mitochondria)
   Genes: HADHA or ECHS1

2. HMR_3166, EC 1.1.1.35, 1.1.1.211
   (S)-3-hydroxybutyryl-CoA + NAD+ => acetoacetyl-CoA + H+ + NADH  (mitochondria)
   Genes: HSD17B10 or HADHA or HADH

3. HMR_3885, EC 2.3.1.9
   acetoacetyl-CoA + CoA <=> 2 acetyl-CoA  (mitochondria)
   Genes: ACAT1

4. HMR_4250
   2-amino-3-carboxymuconate semialdehyde => H2O + quinolinate  (cytosol)

5. HMR_8091, EC 4.1.1.28
   3-hydroxy-L-kynurenine => 3-hydroxykynurenamine + CO2  (cytosol)
   Genes: DDC

6. HMR_8092, EC 1.4.3.4
   3-hydroxykynurenamine + O2 => 4,8-dihydroxyquinoline + H2O2 + NH3  (cytosol)
   Genes: MAOB or MAOA

7. HMR_8563, EC 1.2.1.4, 1.2.1.5
   H2O + indole-3-acetaldehyde + NAD+ => H+ + indoleacetate + NADH  (mitochondria)
   Genes: ALDH2 or ALDH1B1 or ALDH7A1

8. HMR_8564, EC 2.6.1.7
   AKG + kynurenine => 4-(2-aminophenyl)-2,4-dioxobutanoate + glutamate  (cytosol)
   Genes: AADAT or KYAT3 or KYAT1

9. HMR_8566, EC 1.14.14.1
   H+ + melatonin + NADPH + O2 => 6-hydroxymelatonin + H2O + NADP+  (cytosol)
   Genes: CYP1A1

Subsystem: Tryptophan metabolism